De Novo Triacylglycerol Biosynthesis TG(20:2(11Z,14Z)/20:1(11Z)/18:4(6Z,9Z,12Z,15Z)) (SMP0141148)

Organism: Mus musculus
Category: Metabolite Pathway / Metabolic

Summary:
A triglyceride (TG, triacylglycerol, TAG, or triacylglyceride) is an ester derived from glycerol and three fatty acids. Triglycerides are the main constituents of body fat in humans and other animals, as well as vegetable fat. They are also present in the blood to enable the bidirectional transference of adipose fat and blood glucose from the liver, and are a major component of human skin oils. (Wikipedia) De novo biosynthesis of triglycerides is also known as the phosphatidic acid pathway, and it is mainly associated with the liver and adipose tissue. All membrane-localized enzymes are coloured dark green in the image. First, dihydroxyacetone phosphate (or glycerone phosphate) from glycolysis is used by the cytosolic enzyme glycerol-3-phosphate dehydrogenase [NAD(+)] to synthesize sn-glycerol 3-phosphate. Second, the mitochondrial outer membrane enzyme glycerol-3-phosphate acyltransferase esterifies an acyl-group to the sn-1 position of sn-glycerol 3-phosphate to form 1-acyl-sn-glycerol 3-phosphate (lysophosphatidic acid or LPA). The next three steps are localized to the endoplasmic reticulum membrane. The enzyme 1-acyl-sn-glycerol-3-phosphate acyltransferase converts LPA into phosphatidic acid (1,2-diacyl-sn-glycerol 3-phosphate) by esterifying an acyl-group to the sn-2 position of the glycerol backbone. Next, magnesium-dependent phosphatidate phosphatase catalyzes the conversion of phosphatidic acid into diacylglycerol. Last, the enzyme diacylglycerol O-acyltransferase synthesizes triacylglycerol from diacylglycerol and a fatty acyl-CoA.

Reactions among these elements:
1. Dihydroxyacetone phosphate + NADH => Glycerol 3-phosphate + NAD; catalyst: Glycerol-3-phosphate dehydrogenase [NAD(+)], cytoplasmic (Gpd1)
2. Eicosadienoyl-CoA + Glycerol 3-phosphate => Coenzyme A + LysoPA(20:2(11Z,14Z)/0:0); catalyst: Glycerol-3-phosphate acyltransferase (Gpam)
3. LysoPA(20:2(11Z,14Z)/0:0) + Gondoyl-CoA => Coenzyme A + PA(20:2(11Z,14Z)/20:1(11Z)); catalyst: 1-Acyl-sn-glycerol-3-phosphate acyltransferase
4. PA(20:2(11Z,14Z)/20:1(11Z)) + Water => DG(20:2(11Z,14Z)/20:1(11Z)/0:0) + Phosphate; catalyst: Phosphatidate phosphatase
5. DG(20:2(11Z,14Z)/20:1(11Z)/0:0) + Stearidonoyl-CoA => TG(20:2(11Z,14Z)/20:1(11Z)/18:4(6Z,9Z,12Z,15Z)) + Coenzyme A; catalyst: Diacylglycerol O-acyltransferase

Proteins:
Glycerol-3-phosphate dehydrogenase [NAD(+)], cytoplasmic (Gpd1, P13707); Glycerol-3-phosphate dehydrogenase [NAD(+)], cytoplasmic (Gpd1, Q5DTS5); Glycerol-3-phosphate acyltransferase; 1-acyl-sn-glycerol-3-phosphate acyltransferase

Genes in the diagram:
Gpam, Agpat1, Lpin1, Dgat1

Metabolites:
Coenzyme A; DG(20:2(11Z,14Z)/20:1(11Z)/0:0); Dihydroxyacetone phosphate; Eicosadienoyl-CoA; Glycerol 3-phosphate; Gondoyl-CoA; Hydrogen Ion; LysoPA(20:2(11Z,14Z)/0:0); NAD; NADH; PA(20:2(11Z,14Z)/20:1(11Z)); Phosphate; Stearidonoyl-CoA; TG(20:2(11Z,14Z)/20:1(11Z)/18:4(6Z,9Z,12Z,15Z)); Water

References:
PMID 3027100, PMID 3755721, PMID 3015943, PMID 1721057, PMID 16682971, PMID 16141072, PMID 9299423, PMID 14656967, PMID 15367102, PMID 11792863, PMID 11138012, PMID 9789033